Model Exported from COBRA Toolbox (emilpaulitz/PCM): MetaCyc:chorismate biosynthesis from 3-dehydroquinate
Organism: an organism or community that the file does not name
5 reactions and 4 genes.

1. 3-dehydroquinate hydro-lyase (R03084), EC 4.2.1.10
   3-Dehydroquinate <-> H2O, water + 3-Dehydroshikimate  (chloroplast)
   Genes: ATBur_0_3G15590
   Rhea 21096, 21097; KEGG R03084; MetaNetX MNXR153359

2. shikimate:NADP+ 3-oxidoreductase (R02413), EC 1.1.1.25, 1.1.1.282
   Nicotinamide adenine dinucleotide phosphate - reduced + H+, proton + 3-Dehydroshikimate -> Nicotinamide adenine dinucleotide phosphate + Shikimate  (chloroplast)
   Genes: ATBur_0_3G15590
   Rhea 17737, 17738; KEGG R02413; MetaNetX MNXR104378

3. SA kinase (SAK_h), EC 2.7.1.71
   Adenosine 5-triphosphate + Shikimate -> Adenosine 5-diphosphate + H+, proton + Shikimate 3-phosphate  (chloroplast)
   Rhea 13121, 13122; KEGG R02412; MetaNetX MNXR104379

4. phosphoenolpyruvate:3-phosphoshikimate 5-O-(1-carboxyvinyl)-transferase (R03460), EC 2.5.1.19
   Phosphoenolpyruvate + Shikimate 3-phosphate <-> Orthophosphate + 5-Enolpyruvyl-shikimate-3-phosphate  (chloroplast)
   Genes: ATBur_0_1G44540 or ATBur_0_2G44010
   Rhea 21256, 21257; KEGG R03460; MetaNetX MNXR103226

5. 5-O-(1-Carboxyvinyl)-3-phosphoshikimate phosphate-lyase (chorismate-forming) (R01714), EC 4.2.3.5
   5-Enolpyruvyl-shikimate-3-phosphate -> Orthophosphate + Chorismate  (chloroplast)
   Genes: ATBur_0_1G44530
   Rhea 21020, 21021; KEGG R01714; MetaNetX MNXR96709